1507806.50 (emmamglass/Bacterial_Pathogens_GENRE_Database): Pyruvate metabolism
Organism: Campylobacter fetus subsp. testudinum
8 reactions and 10 genes.
The model file names no subsystems; reactions are grouped by the subsystem or pathway that their identifiers have in BiGG, VMH, KEGG or MetaCyc, so a group may be only a fragment of its pathway.
Identifiers like gmr:GmarT_49660 are KEGG genes, often of other species, which seem to stand in for this genome's matching genes.

1. Glyoxalase Ii, EC 3.1.2.6
   (R)-S-Lactoylglutathione + H2O <-> GSH + D-Lactate + H+  (cytosol)
   Genes: haxi:HAALTHF_35130n or gmr:GmarT_49660 or camp:CFT03427_1056 or mcak:MCCS_05850

2. Acylphosphatase, EC 3.6.1.7
   H2O + Acetylphosphate -> Acetate + Phosphate + H+  (cytosol)
   Genes: vao:FA707_03360

3. Aldehyde Dehydrogenase, EC 1.2.1.22, 1.2.1.23, 1.2.1.3
   2-Oxopropanal + H2O + NAD <-> NADH + Pyruvate + 2 H+  (cytosol)
   Genes: camp:CFT03427_0071

4. L-Lactate Dehydrogenase (Ferricytochrome), EC 1.1.2.3
   L-Lactate + 2 Cytochrome c3+ <-> Pyruvate + 2 H+ + 2 Cytochrome c2+  (cytosol)
   Genes: spiu:SPICUR_03650

5. Malate Dehydrogenase (Oxaloacetate Decarboxylating) (Nadp+), EC 1.1.1.40
   NADP + L-Malate <-> NADPH + CO2 + Pyruvate  (cytosol)
   Genes: camp:CFT03427_1517

6. NTP:pyruvate O2-phosphotransferase, EC 2.7.1.40
   NTP + Pyruvate <-> NDP + Phosphoenolpyruvate + H+  (cytosol)
   Genes: camp:CFT03427_0633

7. (S)-lactaldehyde:NAD+ oxidoreductase, EC 1.2.1.-, 1.2.1.21, 1.2.1.22
   L-Lactaldehyde + H2O + NAD <-> NADH + 2 H+ + L-Lactate  (cytosol)
   Genes: camp:CFT03427_0071

8. (S)-Malate:(acceptor) oxidoreductase, EC 1.1.5.4
   FAD + L-Malate <-> Oxaloacetate + FADH2  (cytosol)
   Genes: camp:CFT03427_0631

Genes: haxi:HAALTHF_35130n, gmr:GmarT_49660, camp:CFT03427_1056, mcak:MCCS_05850, vao:FA707_03360, spiu:SPICUR_03650, camp:CFT03427_0071, camp:CFT03427_0631, camp:CFT03427_1517, camp:CFT03427_0633